One subsystem of bin5.fa_assembly.RAST.mdl (vicru93/Community-scale-metabolic-modelling-in-AD), a genome-scale metabolic model of an organism or community that the file does not name: 3 reactions and 2 genes.
The model file names no subsystems; reactions are grouped by the subsystem or pathway that their identifiers have in BiGG, VMH, KEGG or MetaCyc, so a group may be only a fragment of its pathway.

1. nucleoside-triphosphatase (XTP), EC 3.6.1.-, 3.6.1.15
   H2O + XTP → Phosphate + H+ + XDP  (cytosol)
   Genes: bin5.fa_assembly.RAST.CDS.1489_mRNA and bin5.fa_assembly.RAST.CDS.1489

2. ATP aminohydrolase, EC 3.5.4.18
   H2O + ATP + H+ → NH3 + ITP  (cytosol)

3. ribonucleoside-triphosphate reductase (ATP) (flavodoxin)
   flavodoxin (reduced) + ATP → flavodoxin (oxidized) + H2O + dATP  (cytosol)

Subsystem: Nucleotide Salvage Pathway